AGORA2 Streptococcus agalactiae GB00932: genome-scale metabolic model of Streptococcus agalactiae GB00932 (version 2.01)
AGORA2 reconstructs the metabolism of human-associated microbes: drafts from KBase/ModelSEED refined with the DEMETER pipeline (Heinken et al. 2023, PMID 36658342).

The model has 2210 reactions, 1982 metabolites and 899 genes. Metabolites by compartment: cytosol 1516, extracellular space 466.

Subsystems (reactions, genes):
- Exchange/demand reaction: 480, 121
- Transport, extracellular: 474, 135
- Drug metabolism: 174, 3
- Glycerophospholipid metabolism: 134, 43
- Fatty acid synthesis: 120, 9
- Nucleotide interconversion: 70, 49
- Cell wall biosynthesis: 60, 33
- Glycolysis/gluconeogenesis: 34, 46
- Folate metabolism: 29, 29
- Xenobiotics metabolism: 27, 22
- Methionine and cysteine metabolism: 24, 30
- Pyruvate metabolism: 23, 37
- Pyrimidine synthesis: 22, 21
- Arginine and proline metabolism: 19, 25
- Pentose phosphate pathway: 19, 34
- Starch and sucrose metabolism: 19, 12
- Ubiquinone and other terpenoid-quinone biosynthesis: 18, 1
- Pentose and glucuronate interconversions: 18, 23
- Aminosugar metabolism: 18, 30
- Peptide metabolism: 18, 3
- Glycine, serine, alanine, and threonine metabolism: 17, 18
- Fructose and mannose metabolism: 16, 25
- Flavonoid, isoflavonoid, and polyphenol metabolism: 16, 12
- Purine catabolism: 14, 16
- Reactions with no subsystem: 14, 18
- NAD metabolism: 14, 17
- Vitamin B2 metabolism: 13, 15
- Histidine metabolism: 13, 6
- Pyrimidine catabolism: 12, 13
- Valine, leucine, and isoleucine metabolism: 12, 6
- Fatty acid oxidation: 11, 11
- Purine synthesis: 11, 11
- Phenylalanine metabolism: 11, 16
- CoA synthesis: 10, 11
- Vitamin B12 metabolism: 10, 0
- Thiamine metabolism: 10, 18
- Propanoate metabolism: 9, 17
- Terpenoid backbone biosynthesis: 9, 7
- Alanine and aspartate metabolism: 8, 8
- Galactose metabolism: 8, 9
- Miscellaneous: 8, 11
- Vitamin B6 metabolism: 7, 7
- Beta-alanine metabolism: 7, 11
- Heme synthesis: 7, 1
- Squalene and cholesterol synthesis: 7, 14
- Tryptophan metabolism: 6, 6
- Lysine metabolism: 6, 5
- Glutamate metabolism: 6, 6
- Inositol phosphate metabolism: 6, 5
- Butanoate metabolism: 5, 10
- Sulfur metabolism: 5, 11
- Glutathione metabolism: 5, 7
- Cholesterol metabolism: 5, 4
- Urea cycle: 5, 5
- Glyoxylate and dicarboxylate metabolism: 5, 6
- Nucleotide salvage pathway: 4, 8
- Nucleotide sugar metabolism: 4, 9
- Bile acid metabolism: 4, 6
- Tetrahydrobiopterin metabolism: 4, 4
- O-glycan degradation: 4, 1
- Vitamin A metabolism: 4, 6
- Tyrosine metabolism: 3, 7
- Geraniol degradation: 3, 5
- Fatty acid biosynthesis: 3, 1
- Benzoate degradation: 2, 3
- Zeatin biosynthesis: 2, 2
- Toluene degradation: 2, 2
- Aminobenzoate degradation: 2, 2
- Plant polysaccharide degradation: 2, 2
- N-glycan degradation: 2, 1
- Ascorbate and aldarate metabolism: 2, 4
- Biotin metabolism: 2, 5
- Atrazine degradation: 2, 4
- C5-branched dibasic acid metabolism: 2, 4
- tRNA Charging: 2, 1
- Lipopolysaccharide biosynthesis: 2, 3
- Histone phosphorylation: 2, 4
- Limonene and pinene degradation: 2, 2
- Unassigned: 2, 7
- Selenoamino acid metabolism: 2, 4
- ROS detoxification: 2, 2
- Taurine and hypotaurine metabolism: 2, 4
- Others: 2, 5
- Carbon fixation pathways in prokaryotes: 1, 1
- Steroid metabolism: 1, 1
- Sphingolipid metabolism: 1, 2
- Biosynthesis of siderophore group nonribosomal peptides: 1, 3
- Primary amine metabolism: 1, 4
- Citric acid cycle: 1, 2
- Cyanoamino acid metabolism: 1, 3
- Oxidative phosphorylation: 1, 2
- Lipoate metabolism: 1, 2
- CoA catabolism: 1, 1
- Bile acid synthesis: 1, 3